One subsystem of EMBL GEMs Streptococcus intermedius B196, a genome-scale metabolic model of Streptococcus intermedius B196: 5 reactions and 5 genes.
The model file names no subsystems; reactions are grouped by the subsystem or pathway that their identifiers have in BiGG, VMH, KEGG or MetaCyc, so a group may be only a fragment of its pathway.

- L-Alanine <=> D-Alanine in the cytosol. Alanine racemase (EC 5.1.1.1), encoded by WP_021003149.1.
- 2-Oxoglutarate + L-Alanine <=> L-Glutamate + Pyruvate in the cytosol. L-alanine transaminase (EC 2.6.1.2), encoded by WP_003074453.1.
- 2-Oxoglutarate + L-Aspartate <=> L-Glutamate + Oxaloacetate in the cytosol. Aspartate transaminase (EC 2.6.1.1), encoded by WP_003074453.1 or WP_021002761.1.
- L-Asparagine + H2O => L-Aspartate + Ammonium in the cytosol. L-asparaginase (EC 3.5.1.38), encoded by WP_021003147.1.
- L-Aspartate + ATP + L-Glutamine + H2O => AMP + L-Asparagine + L-Glutamate + H+ + Diphosphate in the cytosol. Asparagine synthase (glutamine-hydrolysing) (EC 6.3.5.4), encoded by WP_021002271.1.

Genes: WP_021003149.1, WP_003074453.1, WP_021003147.1, WP_021002271.1, WP_021002761.1

Subsystem: Alanine and Aspartate Metabolism